CoA synthesis in Bacillus atrophaeus BACI051 E
Subsystem of AGORA2 Bacillus atrophaeus BACI051 E, a genome-scale metabolic model of Bacillus atrophaeus BACI051 E, version 2.01. It holds 12 reactions and 13 genes.

1. acyl-carrier protein synthase (ACPS1), EC 2.7.8.7
   apoprotein + CoA → acyl carrier protein + H+ + adenosine 3,5-bismonophosphate(4-)  (cytosol)
   Genes: BAC51E_RS04555
   MetaNetX MNXR81542

2. ATP:Pantothenate 4-Phosphotransferase (r0578), EC 2.7.1.33
   ATP + pantetheine ⇌ ADP + H+ + Pantetheine 4-phosphate  (cytosol)
   Genes: 882455.3.2486_7.peg or 882455.3.4136_9.peg
   MetaNetX MNXR5843

3. Phosphopantetheine Adenylyltransferase (Ec 2.7.7.3) (PTPAT)
   ATP + H+ + Pantetheine 4-phosphate → Dephospho-CoA + Diphosphate  (cytosol)
   Genes: 882455.3.1536_15.peg
   MetaNetX MNXR4514

4. Dephospho Coenzyme A Kinase (DPCOAK), EC 2.7.1.24
   ATP + Dephospho-CoA → ADP + CoA + H+  (cytosol)
   Genes: 882455.3.49_12.peg
   Rhea 18248; KEGG R00130; MetaNetX MNXR97762

5. 2 dehydropantoate formaldehyde lyase 3 methyl 2 oxobutanoate forming (2DHPL)
   2-Dehydropantoate ⇌ 3-methyl-2-oxobutanoate + formaldehyde  (cytosol)
   Genes: BAC51E_RS01350
   MetaNetX MNXR7147

6. 3-methyl-2-oxobutanoate hydroxymethyltransferase (MOHMT), EC 2.1.2.11
   3-methyl-2-oxobutanoate + H2O + 5,10-Methylenetetrahydrofolate → 2-Dehydropantoate + 5,6,7,8-Tetrahydrofolate  (cytosol)
   Genes: 882455.3.584.peg
   MetaNetX MNXR3626

7. 2-dehydropantoate 2-reductase (DPR), EC 1.1.1.169
   2-Dehydropantoate + H+ + NADPH → NADP+ + (R)-Pantoate  (cytosol)
   Genes: 882455.3.1526.peg or 882455.3.1602.peg or 882455.3.2704.peg

8. pantothenate synthase (PANTS), EC 6.3.2.1
   beta-alanine + ATP + (R)-Pantoate → AMP + H+ + (R)-Pantothenate + Diphosphate  (cytosol)
   Genes: 882455.3.583.peg
   MetaNetX MNXR4088

9. Pantothenate Kinase (PNTK), EC 2.7.1.33
   ATP + (R)-Pantothenate → D-4-Phosphopantothenate + ADP + H+  (cytosol)
   Genes: 882455.3.2486_7.peg or 882455.3.4136_9.peg
   Rhea 16376; KEGG R03018; MetaNetX MNXR103050

10. Phosphopantothenate-Cysteine Ligase (PPNCL3), EC 6.3.2.-, 6.3.2.5
   D-4-Phosphopantothenate + ATP + L-cysteine → N-((R)-4-Phosphopantothenoyl)-L-cysteine + AMP + H+ + Diphosphate  (cytosol)
   Genes: BAC51E_RS07065
   Rhea 25159; KEGG R04230; MetaNetX MNXR103120

11. Phosphopantothenoylcysteine Decarboxylase (PPCDC), EC 4.1.1.36
   N-((R)-4-Phosphopantothenoyl)-L-cysteine + H+ → CO2 + Pantetheine 4-phosphate  (cytosol)
   Genes: 882455.3.1465.peg
   Rhea 16796; KEGG R03269; MetaNetX MNXR103098

12. (R)-4-Phosphopantothenate:L-Cysteine Ligase Ec:6.3.2.5 (r0671)
   D-4-Phosphopantothenate + CTP + L-cysteine → N-((R)-4-Phosphopantothenoyl)-L-cysteine + CMP + H+ + Diphosphate  (cytosol)
   Genes: 882455.3.1465.peg
   MetaNetX MNXR4400